Nucleotide metabolism - Kwoniella shivajii
KEGG pathway ksh01232
Organism: Kwoniella shivajii (Eukaryotes > Fungi > Basidiomycetes > Tremellomycetes)
Derived from the reference map by orthology, which does not show that the pathway is active here.
Class: Pathway map

Deoxyribonucleotide biosynthesis, ADP/GDP/CDP/UDP => dATP/dGTP/dCTP/dUTP (module M00053, complete in this genome)
1. ADP => dADP. dADP + Thioredoxin disulfide + H2O <=> Thioredoxin + ADP (R02017, EC 1.17.4.1). Catalysed by ribonucleoside-diphosphate reductase subunit M1: IL334_005393 (87957524); ribonucleoside-diphosphate reductase subunit M2: IL334_000470 (87952601), IL334_006343 (87958473).
2. dADP <=> dATP. ATP + dADP <=> ADP + dATP (R01137, EC 2.7.4.6). Catalysed by nucleoside-diphosphate kinase: IL334_001760 (87953891), IL334_006586 (87958716).
3. New starting compound: GDP => dGDP. dGDP + Thioredoxin disulfide + H2O <=> GDP + Thioredoxin (R02019, EC 1.17.4.1). Catalysed by ribonucleoside-diphosphate reductase subunit M1: IL334_005393; ribonucleoside-diphosphate reductase subunit M2: IL334_000470, IL334_006343.
4. dGDP <=> dGTP. ATP + dGDP <=> ADP + dGTP (R01857, EC 2.7.4.6). Catalysed by nucleoside-diphosphate kinase: IL334_001760, IL334_006586.
5. New starting compound: CDP => dCDP. dCDP + Thioredoxin disulfide + H2O <=> Thioredoxin + CDP (R02024, EC 1.17.4.1). Catalysed by ribonucleoside-diphosphate reductase subunit M1: IL334_005393; ribonucleoside-diphosphate reductase subunit M2: IL334_000470, IL334_006343.
6. dCDP <=> dCTP. ATP + dCDP <=> ADP + dCTP (R02326, EC 2.7.4.6). Catalysed by nucleoside-diphosphate kinase: IL334_001760, IL334_006586.
7. New starting compound: UDP <=> dUDP. dUDP + Thioredoxin disulfide + H2O <=> Thioredoxin + UDP (R02018, EC 1.17.4.1). Catalysed by ribonucleoside-diphosphate reductase subunit M1: IL334_005393; ribonucleoside-diphosphate reductase subunit M2: IL334_000470, IL334_006343.
8. dUDP <=> dUTP. ATP + dUDP <=> ADP + dUTP (R02331, EC 2.7.4.6). Catalysed by nucleoside-diphosphate kinase: IL334_001760, IL334_006586.

Pyrimidine deoxyribonucleotide biosynthesis, UDP => dTTP (module M00938, complete in this genome)
1. UDP <=> dUDP. Reaction R02018 (IL334_005393, IL334_000470, IL334_006343), as in step 7 of module M00053.
2. dUDP <=> dUTP. Reaction R02331 (IL334_001760, IL334_006586), as in step 8 of module M00053.
3. dUTP => dUMP. dUTP + H2O <=> dUMP + Diphosphate (R02100, EC 3.6.1.23). Catalysed by dUTP diphosphatase: IL334_001200 (87953331).
4. dUMP => dTMP. dUMP + 5,10-Methylenetetrahydrofolate <=> Dihydrofolate + dTMP (R02101, EC 2.1.1.45). Catalysed by thymidylate synthase: IL334_001618 (87953749).
5. dTMP => dTDP. ATP + dTMP <=> ADP + dTDP (R02094, EC 2.7.4.9). Catalysed by dTMP kinase: IL334_001000 (87953131).
6. dTDP <=> dTTP. ATP + dTDP <=> ADP + dTTP (R02093, EC 2.7.4.6). Catalysed by nucleoside-diphosphate kinase: IL334_001760, IL334_006586.

Adenine ribonucleotide biosynthesis, IMP => ADP,ATP (module M00049, complete in this genome)
1. IMP => N6-(1,2-Dicarboxyethyl)-AMP. GTP + IMP + L-Aspartate <=> GDP + Orthophosphate + N6-(1,2-Dicarboxyethyl)-AMP (R01135, EC 6.3.4.4). Catalysed by adenylosuccinate synthase: IL334_000990 (87953121).
2. N6-(1,2-Dicarboxyethyl)-AMP => AMP. N6-(1,2-Dicarboxyethyl)-AMP <=> Fumarate + AMP (R01083, EC 4.3.2.2). Catalysed by adenylosuccinate lyase: IL334_006667 (87958797).
3. AMP <=> ADP. ATP + AMP <=> 2 ADP (R00127, EC 2.7.4.3). Catalysed by adenylate kinase: IL334_000348 (87952479); adenylate kinase: IL334_002432 (87954563). Alternatively: Nucleoside triphosphate + AMP <=> NDP + ADP (R00333, EC 2.7.4.10). Catalysed by nucleoside-triphosphate--adenylate kinase: IL334_001853 (87953984).
4. ADP <=> ATP. ATP + NDP <=> ADP + Nucleoside triphosphate (R00331, EC 2.7.4.6). Catalysed by nucleoside-diphosphate kinase: IL334_001760, IL334_006586.

Guanine ribonucleotide biosynthesis, IMP => GDP,GTP (module M00050, complete in this genome)
1. IMP => Xanthosine 5'-phosphate. IMP + NAD+ + H2O <=> Xanthosine 5'-phosphate + NADH + H+ (R01130, EC 1.1.1.205). Catalysed by IMP dehydrogenase: IL334_000204 (87952335).
2. Xanthosine 5'-phosphate => GMP. ATP + Xanthosine 5'-phosphate + Ammonia <=> AMP + Diphosphate + GMP (R01230, EC 6.3.5.2). Catalysed by GMP synthase (glutamine-hydrolysing): IL334_000629 (87952760). Alternatively: ATP + Xanthosine 5'-phosphate + L-Glutamine + H2O <=> AMP + Diphosphate + GMP + L-Glutamate (R01231, EC 6.3.5.2). Catalysed by GMP synthase (glutamine-hydrolysing): IL334_000629.
3. GMP <=> GDP. ATP + GMP <=> ADP + GDP (R00332, EC 2.7.4.8). Catalysed by guanylate kinase: IL334_000793 (87952924).
4. GDP <=> GTP. ATP + GDP <=> ADP + GTP (R00330, EC 2.7.4.6). Catalysed by nucleoside-diphosphate kinase: IL334_001760, IL334_006586.

Pyrimidine ribonucleotide biosynthesis, UMP => UDP/UTP,CDP/CTP (module M00052, complete in this genome)
1. UMP <=> UDP. ATP + UMP <=> ADP + UDP (R00158, EC 2.7.4.14). Catalysed by UMP-CMP kinase: IL334_006136 (87958266).
2. UDP <=> UTP. ATP + UDP <=> ADP + UTP (R00156, EC 2.7.4.6). Catalysed by nucleoside-diphosphate kinase: IL334_001760, IL334_006586.
3. UTP => CTP. ATP + UTP + Ammonia <=> ADP + Orthophosphate + CTP (R00571, EC 6.3.4.2). Catalysed by CTP synthase: IL334_002961 (87955092). Alternatively: ATP + UTP + L-Glutamine + H2O <=> ADP + Orthophosphate + CTP + L-Glutamate (R00573, EC 6.3.4.2). Catalysed by CTP synthase: IL334_002961.
4. CTP <=> CDP. ATP + CDP <=> ADP + CTP (R00570, EC 2.7.4.6). Catalysed by nucleoside-diphosphate kinase: IL334_001760, IL334_006586.

Guanine ribonucleotide degradation, GMP => Urate (module M00959, partly present)
1. GMP => Guanosine. GMP + H2O <=> Guanosine + Orthophosphate (R01227, EC 3.1.3.5). Catalysed by 5'-nucleotidase: IL334_005839 (87957969).
2. Guanosine <=> Guanine. Reaction R02147. No gene is listed for this step.
3. Guanine => Xanthine. Guanine + H2O <=> Xanthine + Ammonia (R01676, EC 3.5.4.3). Catalysed by guanine deaminase: IL334_005069 (87957200).
4. Xanthine => Urate. Reaction R02103 or R02107. No gene is listed for this step.

Further reactions
- AMP => IMP. AMP + H2O <=> IMP + Ammonia (R00181, EC 3.5.4.6). Catalysed by AMP deaminase: IL334_001076 (87953207).
- IMP => Inosine. IMP + H2O <=> Inosine + Orthophosphate (R01126, EC 3.1.3.5). Catalysed by 5'-nucleotidase: IL334_005839.
- AMP => Adenosine. AMP + H2O <=> Adenosine + Orthophosphate (R00183, EC 3.1.3.5). Catalysed by 5'-nucleotidase: IL334_005839.
- ADP => AMP. ADP + H2O <=> AMP + Orthophosphate (R00122, EC 3.6.1.5). Catalysed by Golgi apyrase: IL334_006172 (87958302).
- Adenine <=> AMP. AMP + Diphosphate <=> Adenine + 5-Phospho-alpha-D-ribose 1-diphosphate (R00190, EC 2.4.2.7). Catalysed by adenine phosphoribosyltransferase: IL334_002078 (87954209).
- GDP => GMP. GDP + H2O <=> GMP + Orthophosphate (R00328, EC 3.6.1.5). Catalysed by Golgi apyrase: IL334_006172.
- dGMP => Deoxyguanosine. dGMP + H2O <=> Deoxyguanosine + Orthophosphate (R01968, EC 3.1.3.5, 3.1.3.89). Catalysed by 5'-nucleotidase: IL334_005839; 5'-deoxynucleotidase: IL334_002112 (87954243).
- dGMP <=> dGDP. ATP + dGMP <=> ADP + dGDP (R02090, EC 2.7.4.8). Catalysed by guanylate kinase: IL334_000793.
- CDP => CMP. CDP + H2O <=> CMP + Orthophosphate (R00514, EC 3.6.1.5). Catalysed by Golgi apyrase: IL334_006172.
- Uracil => UMP. UMP + Diphosphate <=> Uracil + 5-Phospho-alpha-D-ribose 1-diphosphate (R00966, EC 2.4.2.9). Catalysed by uracil phosphoribosyltransferase: IL334_006542 (87958672), IL334_006567 (87958697).
- UMP => Uridine. UMP + H2O <=> Uridine + Orthophosphate (R00963, EC 3.1.3.5). Catalysed by 5'-nucleotidase: IL334_005839.
- Uridine => UMP. ATP + Uridine <=> ADP + UMP (R00964, EC 2.7.1.48). Catalysed by uridine kinase: IL334_005633 (87957763).
- Uridine => UMP. GTP + Uridine <=> GDP + UMP (R00968, EC 2.7.1.48). Catalysed by uridine kinase: IL334_005633.
- CMP => Cytidine. CMP + H2O <=> Cytidine + Orthophosphate (R00511, EC 3.1.3.5). Catalysed by 5'-nucleotidase: IL334_005839.
- Cytidine => CMP. ATP + Cytidine <=> ADP + CMP (R00513, EC 2.7.1.48). Catalysed by uridine kinase: IL334_005633.
- CMP <=> CDP. ATP + CMP <=> ADP + CDP (R00512, EC 2.7.4.14). Catalysed by UMP-CMP kinase: IL334_006136.
- Cytidine => CMP. GTP + Cytidine <=> GDP + CMP (R00517, EC 2.7.1.48). Catalysed by uridine kinase: IL334_005633.
- Cytidine => Uridine. Cytidine + H2O <=> Uridine + Ammonia (R01878, EC 3.5.4.5). Catalysed by cytidine deaminase: IL334_001043 (87953174).
- dCMP => dUMP. dCMP + H2O <=> dUMP + Ammonia (R01663, EC 3.5.4.12). Catalysed by dCMP deaminase: IL334_003909 (87956040).
- dUMP => dUDP. ATP + dUMP <=> ADP + dUDP (R02098, EC 2.7.4.9). Catalysed by dTMP kinase: IL334_001000.
- dUMP => Deoxyuridine. dUMP + H2O <=> Deoxyuridine + Orthophosphate (R02102, EC 3.1.3.5, 3.1.3.89). Catalysed by 5'-nucleotidase: IL334_005839; 5'-deoxynucleotidase: IL334_002112.
- dCMP => Deoxycytidine. dCMP + H2O <=> Deoxycytidine + Orthophosphate (R01664, EC 3.1.3.5, 3.1.3.89). Catalysed by 5'-nucleotidase: IL334_005839; 5'-deoxynucleotidase: IL334_002112.
- dCMP <=> dCDP. ATP + dCMP <=> ADP + dCDP (R01665, EC 2.7.4.14). Catalysed by UMP-CMP kinase: IL334_006136.
- Deoxycytidine => Deoxyuridine. Deoxycytidine + H2O <=> Deoxyuridine + Ammonia (R02485, EC 3.5.4.5). Catalysed by cytidine deaminase: IL334_001043.
- dTMP => Thymidine. dTMP + H2O <=> Thymidine + Orthophosphate (R01569, EC 3.1.3.5, 3.1.3.89). Catalysed by 5'-nucleotidase: IL334_005839; 5'-deoxynucleotidase: IL334_002112.
- dTDP => dTMP. dTDP + H2O <=> dTMP + Orthophosphate (R02092, EC 3.6.1.5). Catalysed by Golgi apyrase: IL334_006172.
- dTTP => dTDP. dTTP + H2O <=> dTDP + Orthophosphate (R02095, EC 3.6.1.5). Catalysed by Golgi apyrase: IL334_006172.
- Adenosine <=> AMP. ATP + Adenosine <=> ADP + AMP (R00185, EC 2.7.1.20). Catalysed by adenosine kinase: IL334_002129 (87954260).
- Xanthosine 5'-phosphate => Xanthosine. Xanthosine 5'-phosphate + H2O <=> Xanthosine + Orthophosphate (R02719, EC 3.1.3.5). Catalysed by 5'-nucleotidase: IL334_005839.
- ATP => ADP. ATP + H2O <=> ADP + Orthophosphate (R00086, EC 3.6.1.5). Catalysed by Golgi apyrase: IL334_006172.
- GTP => GDP. GTP + H2O <=> GDP + Orthophosphate (R00335, EC 3.6.1.5). Catalysed by Golgi apyrase: IL334_006172.
- UTP => UDP. UTP + H2O <=> UDP + Orthophosphate (R00159, EC 3.6.1.5). Catalysed by Golgi apyrase: IL334_006172.
- CTP => CDP. CTP + H2O <=> CDP + Orthophosphate (R00569, EC 3.6.1.5). Catalysed by Golgi apyrase: IL334_006172.
- XTP => Xanthosine 5'-phosphate. XTP + H2O <=> Xanthosine 5'-phosphate + Diphosphate (R02720, EC 3.6.1.66). Catalysed by XTP/dITP diphosphohydrolase: IL334_003379 (87955510).
- dIDP <=> dITP. ATP + dIDP <=> ADP + dITP (R03530, EC 2.7.4.6). Catalysed by nucleoside-diphosphate kinase: IL334_001760, IL334_006586.
- dITP => 2'-Deoxyinosine 5'-phosphate. dITP + H2O <=> 2'-Deoxyinosine 5'-phosphate + Diphosphate (R03531, EC 3.6.1.66). Catalysed by XTP/dITP diphosphohydrolase: IL334_003379.
- 2'-Deoxyinosine 5'-phosphate => Deoxyinosine. 2'-Deoxyinosine 5'-phosphate + H2O <=> Deoxyinosine + Orthophosphate (R12958, EC 3.1.3.5, 3.1.3.89). Catalysed by 5'-nucleotidase: IL334_005839; 5'-deoxynucleotidase: IL334_002112.
- ITP => IDP. ITP + H2O <=> IDP + Orthophosphate (R00719, EC 3.6.1.5). Catalysed by Golgi apyrase: IL334_006172.
- IDP <=> ITP. ATP + IDP <=> ADP + ITP (R00722, EC 2.7.4.6). Catalysed by nucleoside-diphosphate kinase: IL334_001760, IL334_006586.
- IDP => IMP. IDP + H2O <=> IMP + Orthophosphate (R00961, EC 3.6.1.5). Catalysed by Golgi apyrase: IL334_006172.
- dAMP <=> dADP. ATP + dAMP <=> ADP + dADP (R01547, EC 2.7.4.3). Catalysed by adenylate kinase: IL334_000348; adenylate kinase: IL334_002432.
- dAMP => Deoxyadenosine. dAMP + H2O <=> Deoxyadenosine + Orthophosphate (R02088, EC 3.1.3.5, 3.1.3.89). Catalysed by 5'-nucleotidase: IL334_005839; 5'-deoxynucleotidase: IL334_002112.

Modules complete in this genome
- Adenine ribonucleotide biosynthesis, IMP => ADP,ATP (M00049)
- Guanine ribonucleotide biosynthesis, IMP => GDP,GTP (M00050)
- Pyrimidine ribonucleotide biosynthesis, UMP => UDP/UTP,CDP/CTP (M00052)
- Deoxyribonucleotide biosynthesis, ADP/GDP/CDP/UDP => dATP/dGTP/dCTP/dUTP (M00053)
- Pyrimidine deoxyribonucleotide biosynthesis, UDP => dTTP (M00938)
